2014_5_15_model (marichards/methanococcus): Pyrimidine metabolism
Organism: an organism or community that the file does not name
28 reactions and 24 genes.
The model file names no subsystems; reactions are grouped by the subsystem or pathway that their identifiers have in BiGG, VMH, KEGG or MetaCyc, so a group may be only a fragment of its pathway.

1. ATP:nucleoside-diphosphate phosphatransferase, EC 2.7.4.6
   ATP + dUDP <=> ADP + dUTP  (cytosol)
   Genes: mmp0283

2. dUTP nucleotidohydrolase, EC 3.6.1.19, 3.6.1.23
   H2O + dUTP => PPi + dUMP  (cytosol)
   Genes: mmp1075

3. 5,10-Methylenetetrahydrofolate:dUMP C-methyltransferase, EC 2.1.1.45
   dUMP + 5-10-Methylenetetrahydrofolate => dTMP + Dihydrofolate  (cytosol)
   Genes: mmp01379 or mmp0986

4. ATP:dTMP phosphotransferase, EC 2.7.4.12, 2.7.4.13, 2.7.4.9
   ATP + dTMP <=> ADP + dTDP  (cytosol)
   Genes: mmp1034

5. ATP:nucleoside-diphosphate phosphatransferase, EC 2.7.4.6
   ATP + dTDP <=> ADP + TTP  (cytosol)
   Genes: mmp0283

6. Cytosine aminohydrolase, EC 3.5.4.1
   H + H2O + Cytosine => NH3 + Uracil  (cytosol)
   Genes: mmp0869

7. UMP:pyrophosphate phosphoribosyltransferase, EC 2.4.2.9
   Uracil + PRPP => PPi + UMP  (cytosol)
   Genes: mmp0680

8. ATP:nucleoside-phosphate phosphotransferase, EC 2.7.4.14, 2.7.4.22, 2.7.4.4
   ATP + UMP => ADP + UDP  (cytosol)
   Genes: mmp0385

9. Uracil hydro-lyase (adding D-ribose 5-phosphate), EC 3.2.-.-, 4.2.1.70
   ribose-5-phosphate + Uracil => H2O + Pseudouridine_5'-phosphate  (cytosol)
   Genes: mmp0268

10. ATP:nucleoside-diphosphate phosphatransferase, EC 2.7.4.6
   ATP + UDP <=> ADP + UTP  (cytosol)
   Genes: mmp0283

11. UTP:ammonia ligase(ADP-forming), EC 6.3.4.2
   ATP + NH3 + UTP <=> 2 H + Phosphate + ADP + CTP  (cytosol)
   Genes: mmp0893

12. ATP:nucleoside-diphosphate phosphatransferase, EC 2.7.4.6
   ATP + CDP <=> ADP + CTP  (cytosol)
   Genes: mmp0283

13. Ribonucleotide reductase: CTP, EC 1.17.4.2
   Reduced thioredoxin + CTP => Oxidized thioredoxin + H2O + dCTP  (cytosol)
   Genes: mmp0227

14. ATP:nucleoside-diphosphate phosphatransferase, EC 2.7.4.6
   ATP + dCDP <=> ADP + dCTP  (cytosol)
   Genes: mmp0283

15. TRDR, EC 1.6.4.5, 1.8.1.9
   H + Oxidized thioredoxin + NADPH <=> Reduced thioredoxin + NADP  (cytosol)
   Genes: mmp0959

16. Ribonucleotide reductase: UTP, EC 1.17.4.2
   Reduced thioredoxin + UTP => Oxidized thioredoxin + H2O + dUTP  (cytosol)
   Genes: mmp0227

17. UTP:ammonia ligase(ADP-forming), EC 6.3.4.2
   H2O + ATP + L-Glutamine + UTP => 2 H + Phosphate + ADP + CTP + L-Glutamate  (cytosol)
   Genes: mmp0893

18. P1,P4-Bis(5'-nucleosyl)-tetraphosphate nucleotidohydrolase, EC 3.6.1.17
   H2O + UppppU => UMP + UTP  (cytosol)
   Genes: mmp0331

19. ATP:CMP phosphotransferase, EC 2.7.4.14, 2.7.4.25
   ATP + dCMP <=> ADP + dCDP  (cytosol)
   Genes: mmp0626

20. (S)-Dihydroorotate:oxygen oxidoreductase, EC 1.3.3.1, 1.3.98.1
   S-Dihydroorotate + O2 => H2O2 + Orotate  (cytosol)
   Genes: mmp0439 and mmp0919

21. Orotidine-5'-phosphate:pyrophosphate phosphoribosyltransferase, EC 2.4.2.10
   PRPP + Orotate => PPi + Orotidylic_acid  (cytosol)
   Genes: mmp79 or mmp1492

22. Orotidine-5'-phosphate carboxy-lyase, EC 4.1.1.23
   H + Orotidylic_acid => CO2 + UMP  (cytosol)
   Genes: mmp0602

23. ATP:CMP phosphotransferase, EC 2.7.4.14, 2.7.4.25
   ATP + CMP <=> ADP + CDP  (cytosol)
   Genes: mmp0626

24. 5-Methylcytosine aminohydrolase, EC 3.5.4.1
   H + H2O + 5-Methylcytosine => NH3 + Thymine  (cytosol)
   Genes: mmp0869

25. (S)-Dihydroorotate amidohydrolase, EC 3.5.2.3
   H2O + S-Dihydroorotate <=> H + N-Carbamoyl-L-aspartate  (cytosol)
   Genes: mmp1009

26. Carbon-dioxide:L-glutamine amido-ligase (ADP-forming,, EC 6.3.5.5
   H2O + 2 ATP + H2CO3 + L-Glutamine => H + Phosphate + 2 ADP + L-Glutamate + Carbamoylphosphate  (cytosol)
   Genes: mmp1589 and mmp1013

27. Carbamoyl-phosphate:L-aspartate carbamoyltransferase, EC 2.1.3.2
   L-Aspartate + Carbamoylphosphate => 2 H + Phosphate + N-Carbamoyl-L-aspartate  (cytosol)
   Genes: mmp1104 or mmp1659

28. ITP:cytidine 5'-phosphotransferase, EC 2.7.1.48
   ITP + Cytidine <=> CMP + IDP  (cytosol)
   Genes: mmp0626